Transport, Mitochondrial in an organism or community that the file does not name
Subsystem of bin32.mdl (vicru93/Community-scale-metabolic-modelling-in-AD), a genome-scale metabolic model of an organism or community that the file does not name. It holds 3 reactions and 5 genes.
The model file names no subsystems; reactions are grouped by the subsystem or pathway that their identifiers have in BiGG, VMH, KEGG or MetaCyc, so a group may be only a fragment of its pathway.

reaction | equation | compartment | EC | gene rule | PMID
iron (II) transport via diffusion (extracellular to periplasm) | Fe2+ [cytosol] ⇌ Fe2+ [extracellular space] | several | - | bin32.fa_assembly.RAST.CDS.2175 and bin32.fa_assembly.RAST.CDS.2175_mRNA and bin32.fa_assembly.RAST.CDS.1869 and bin32.fa_assembly.RAST.CDS.1869_mRNA and bin32.fa_assembly.RAST.CDS.734 | -
pyruvate reversible transport via proton symport | Pyruvate [extracellular space] + H+ [extracellular space] ⇌ Pyruvate [cytosol] + H+ [cytosol] | several | - | - | -
CO2 transporter via diffusion | CO2 [extracellular space] ⇌ CO2 [cytosol] | several | - | - | -